Tyrosine metabolism in Escherichia coli CUMT8
Subsystem of AGORA2 Escherichia coli CUMT8, a genome-scale metabolic model of Escherichia coli CUMT8, version 2.01. It holds 19 reactions and 31 genes.

reaction | equation | compartment | EC | gene rule | PMID
3, 4-Dihydroxyphenylethyleneglycol:NAD+ Oxidoreductase | 3,4-Dihydroxymandelaldehyde + proton + Nicotinamide adenine dinucleotide - reduced <-> 3,4-Dihydroxyphenylethyleneglycol + Nicotinamide adenine dinucleotide | cytosol | 1.1.1.1 | ECMT8_RS15860 or ECMT8_RS05515 or ECMT8_RS03065 or WP_001389176.1 or ECMT8_RS12695 or ECMT8_RS13675 or WP_001345756.1 | -
3-Hydroxyphenylacetate,NADH:oxygen oxidoreductase (3-hydroxylating) | 3-Hydroxyphenylacetate + proton + Nicotinamide adenine dinucleotide - reduced + O2 -> (3,4-dihydroxyphenyl)acetate + Water + Nicotinamide adenine dinucleotide | cytosol | 1.14.13.3 | ECMT8_RS05245 | -
3,4-dihydroxyphenylacetate 2,3-dioxygenase | (3,4-dihydroxyphenyl)acetate + O2 -> 5-Carboxymethyl-2-hydroxymuconate semialdehyde + proton | cytosol | 1.13.11.15 | (ECMT8_RS05215 or WP_000516994.1) or (WP_000516994.1 or ECMT8_RS05215) | -
4 carboxy 2 hydroxymuconate 6 semialdehyde dehydrogenase | 5-Carboxymethyl-2-hydroxymuconate semialdehyde + Water + Nicotinamide adenine dinucleotide -> 5-Carboxymethyl-2-hydroxymuconate + 2 proton + Nicotinamide adenine dinucleotide - reduced | cytosol | 1.1.1.312 | WP_000757512.1 or ECMT8_RS05210 | -
5 carboxymethyl 2 hydroxymuconate delta isomerase | 5-Carboxymethyl-2-hydroxymuconate <-> 5-Carboxy-2-oxohept-3-enedioate | cytosol | 5.3.3.10 | ECMT8_RS05220 | -
5 carboxy 2 oxohept 3 enedioate decarboxylation | 5-Carboxy-2-oxohept-3-enedioate + proton -> 2-Hydroxyhepta-2-4-dienedioate + Carbon dioxide | cytosol | 4.1.1.68 | ECMT8_RS05205 | -
2-hydroxyhepta-2,4-diene-1,7-dioate isomerase | 2-Hydroxyhepta-2-4-dienedioate <-> 2-Oxohept-3-ene-1,7-dioate | cytosol | 4.1.1.68 | WP_000679084.1 or ECMT8_RS05205 | -
2-oxo-hept-3-ene-1,7-dioate hydratase | 2-Oxohept-3-ene-1,7-dioate + Water -> 2,4-Dihydroxyhept-2-enedioate | cytosol | 4.2.1.- | WP_000459750.1 or ECMT8_RS05225 | -
2,4-dihydroxyhept-2-ene-1,7-dioic acid aldolase | 2,4-Dihydroxyhept-2-enedioate -> Pyruvate + Succinic semialdehyde | cytosol | 4.1.2.52 | ECMT8_RS05230 | -
Arogenate dehydrogenase (NAD+) | L-Arogenate + Nicotinamide adenine dinucleotide <-> Carbon dioxide + Nicotinamide adenine dinucleotide - reduced + L-tyrosine | cytosol | 1.3.1.43 | 752790.3.918_10_23.peg | -
2-iminoacetate synthase | S-Adenosyl-L-methionine + Nicotinamide adenine dinucleotide phosphate - reduced + L-tyrosine <-> 5-Deoxyadenosine + proton + Iminoglycine + L-methionine + Nicotinamide adenine dinucleotide phosphate + p-Cresol | cytosol | - | 752790.3.944.peg | -
Tyrosine Transaminase | 2-Oxoglutarate + L-tyrosine <-> 3-(4-hydroxyphenyl)pyruvate + L-glutamate | cytosol | 2.6.1.1, 2.6.1.5, 2.6.1.57, 2.6.1.9 | 752790.3.2572_20.peg or 752790.3.3219_16.peg or 752790.3.3489_21.peg or 752790.3.3775_21.peg or 752790.3.4241_21.peg | -
4-Hydroxyphenylpyruvate:Oxygen Oxidoreductase | 3-(4-hydroxyphenyl)pyruvate + O2 -> Carbon dioxide + homogentisate | cytosol | 1.13.11.27 | ECMT8_RS05780 or ECMT8_RS05780 | -
4-Hydroxyphenylpyruvate:oxygen oxidoreductase (decarboxylating) | 2 3-(4-hydroxyphenyl)pyruvate + O2 -> 2 4-hydroxyphenylacetate + 2 Carbon dioxide | cytosol | - | WP_000815368.1 | -
4-hydroxyphenylacetate,nadh[c]:oxygen oxidoreductase (3-hydroxylating) | 4-hydroxyphenylacetate + proton + Nicotinamide adenine dinucleotide - reduced + O2 -> (3,4-dihydroxyphenyl)acetate + Water + Nicotinamide adenine dinucleotide | cytosol | 1.14.13.3 | ECMT8_RS05245 | -
3-Maleylpyruvate cis-trans-isomerase | Maleylpyruvate <-> 3-Fumarylpyruvate | cytosol | - | WP_000861334.1 or WP_000969409.1 | -
prephenate dehydrogenase | Nicotinamide adenine dinucleotide + Prephenate -> 3-(4-hydroxyphenyl)pyruvate + Carbon dioxide + Nicotinamide adenine dinucleotide - reduced | cytosol | 1.3.1.12 | 752790.3.918_10_23.peg | -
PrephenateNADP+ oxidoreductase(decarboxylating) | Nicotinamide adenine dinucleotide phosphate + Prephenate -> 3-(4-hydroxyphenyl)pyruvate + Carbon dioxide + Nicotinamide adenine dinucleotide phosphate - reduced | cytosol | 1.3.1.13 | ECMT8_RS18040 | -
Tyramine:Oxygen Oxidoreductase (Deaminating) (Flavin-Containing) (Cytosol) | Water + O2 + Tyramine -> (4-hydroxyphenyl)acetaldehyde + Hydrogen peroxide + Ammonium | cytosol | 1.4.3.21, 1.4.3.4, 1.4.9.2, 1.4.99.4 | ECMT8_RS03670 | -

Genes: 752790.3.944.peg, ECMT8_RS15860, ECMT8_RS05515, ECMT8_RS03065, WP_001389176.1, ECMT8_RS12695, ECMT8_RS13675, WP_001345756.1, ECMT8_RS05780, WP_000815368.1, ECMT8_RS05245, WP_000757512.1, ECMT8_RS05210, ECMT8_RS05205, ECMT8_RS05220, ECMT8_RS05230, ECMT8_RS05215, WP_000516994.1, WP_000679084.1, 752790.3.918_10_23.peg, WP_000861334.1, WP_000969409.1, WP_000459750.1, ECMT8_RS05225, ECMT8_RS18040, ECMT8_RS03670, 752790.3.2572_20.peg, 752790.3.3219_16.peg, 752790.3.3489_21.peg, 752790.3.3775_21.peg, 752790.3.4241_21.peg